EMBL GEMs Bacillus pumilus SH B9: genome-scale metabolic model of Bacillus pumilus SH B9
Built automatically with CarveMe from the RefSeq genome (Machado et al. 2018, PMID 30192979).

The model has 1497 reactions, 1074 metabolites and 860 genes. Metabolites by compartment: cytosol 738, extracellular space 189, periplasm 147.
The model file names no subsystems; reactions are grouped by the subsystem or pathway that their identifiers have in BiGG, VMH, KEGG or MetaCyc, so a group may be only a fragment of its pathway.

Subsystems (reactions, genes):
- Exchange and demand reactions: 189, 0
- Transport: 107, 134
- Transport, Inner Membrane: 96, 64
- Cofactor and Prosthetic Group Biosynthesis: 93, 99
- Nucleotide Salvage Pathway: 87, 47
- Cell Envelope Biosynthesis: 85, 37
- Alternate Carbon Metabolism: 83, 68
- Glycerophospholipid metabolism: 80, 9
- Transport, Outer Membrane Porin: 71, 2
- Membrane Lipid Metabolism: 45, 16
- Transport, extracellular: 41, 49
- Arginine and proline metabolism: 29, 35
- Amino acids and related molecules: 26, 24
- Inorganic Ion Transport and Metabolism: 24, 5
- Valine, leucine, and isoleucine metabolism: 19, 16
- Glycolysis / Gluconeogenesis: 19, 23
- Purine and Pyrimidine Biosynthesis: 18, 19
- Methionine Metabolism: 18, 12
- Reactions with no subsystem: 18, 16
- Tyrosine, Tryptophan, and Phenylalanine Metabolism: 17, 24
- Carbohydrates and related molecules: 16, 15
- Oxidative Phosphorylation: 14, 16
- Nucleotides and nucleic acids: 13, 8
- Threonine and Lysine Metabolism: 13, 18
- Murein Recycling: 12, 3
- Cysteine Metabolism: 11, 16
- Transport, Outer Membrane: 10, 2
- Folate Metabolism: 10, 9
- Pentose phosphate pathway: 10, 9
- Citric Acid Cycle: 9, 15
- Pyruvate metabolism: 8, 8
- Alanine and Aspartate Metabolism: 8, 9
- Glycine and Serine Metabolism: 8, 9
- 4 hydroxyphenylacetate catabolism: 7, 2
- Histidine metabolism: 7, 6
- Valine, leucine and isoleucine degradation: 7, 8
- PHAs Metabolism: 6, 1
- Lipids: 6, 7
- Glutamate metabolism: 6, 8
- Murein Biosynthesis: 6, 6
- Coenzymes and prosthetic groups: 5, 5
- Purine metabolism: 5, 4
- Nitrogen metabolism: 4, 2
- Methylglyoxal Metabolism: 4, 7
- Glycine, serine and threonine metabolism: 4, 3
- Starch and sucrose metabolism: 4, 2
- Butanoate metabolism: 4, 6
- Membrane bioenergetics: 4, 11
- Pyrimidine metabolism: 4, 3
- Glyoxylate Metabolism: 4, 2
- Glyoxylate and dicarboxylate metabolism: 4, 3
- Anaplerotic Reactions: 4, 6
- Fatty Acid Degradation: 3, 9
- Nucleotide Metabolism: 3, 3
- Amino Acid Metabolism: 3, 2
- Glycerolipid metabolism: 3, 4
- Fatty Acid Metabolism: 3, 0
- Fatty acid activation: 3, 4
- Membrane Metabolism: 3, 1
- Fatty acid synthesis: 3, 0
- Phosphate and sulfur: 3, 2
- Mannan Metabolism: 3, 1
- Galactose metabolism: 3, 1
- Vitamins and Cofactor Biosynthesis: 2, 2
- Propanoate metabolism: 2, 4
- Sulfur metabolism: 2, 1
- Aromatic Compound degradation: 2, 2
- Riboflavin metabolism: 2, 3
- Fructose and mannose metabolism: 2, 2
- Putative Transporters: 2, 1
- Biomass and maintenance functions: 2, 3
- TCA cycle: 2, 3
- Gluconeogenesis: 2, 0
- Xylan Metabolism: 2, 1
- Ubiquinone and other terpenoid-quinone biosynthesis: 1, 1
- Carbohydrate Metabolism: 1, 1
- Vitamins & Cofactor Biosynthesis: 1, 2
- Alternate Carbon, Butanediol Metabolism: 1, 7
- Pyruvate Met: 1, 1
- Purine metabolism (De novo): 1, 2
- Stickland Reaction: 1, 1
- Redox Metabolism: 1, 1
- Ubiquinone Biosynthesis: 1, 0
- ATP-driven transport: 1, 3
- Cellulose Metabolism: 1, 0
- Other function: 1, 1
- Alternate Carbon and Nitrogen source, Amines and Polyamines Metabolism: 1, 1
- Other Amino Acid Metabolism: 1, 1
- Folate biosynthesis: 1, 1
- Methane metabolism: 1, 2
- Energy Metabolism: 1, 0
- One carbon pool by folate: 1, 2
- Calvin cycle/Pentose phosphate pathway: 1, 1
- Tyrosine metabolism: 1, 1
- Terpenoid backbone biosynthesis: 1, 1
- ICIT transport: 1, 1
- Central Metabolism: 1, 1
- Channel-type facilitator: 1, 6
- Laminarine Metabolism: 1, 1
- Inositol phosphate metabolism: 1, 0
- 1 2 Propanediol Catabolism: 1, 1
- Inositol Metabolism: 1, 1
- Photorespiration/Glyoxylate Degredation: 1, 3
- NAD Metabolism: 1, 2
- Raffinose Metabolism: 1, 1
- Nucleotides: 1, 1
- Secondary transporters: 1, 1
- SUCC transport: 1, 1
- Lipopolysaccharide biosynthesis: 1, 1
- Cofactor and Prosthetic Group Metabolism: 1, 4
- Thiamine metabolism: 1, 1
- Tryptophan metabolism: 1, 2
- Aminosugar metabolism: 1, 1
- UREA CYCLE: 1, 0

Biomass reaction Biomass reaction: 0.000215957 10-Formyltetrahydrofolate + 0.497466 L-Alanine + 0.000215957 S-Adenosyl-L-methionine + 0.286451 L-Arginine + 0.233442 L-Asparagine + 0.233442 L-Aspartate + 52.4155 ATP + 0.00504062 Calcium + 0.00504062 Chloride + 0.000557809 Coenzyme A + 9.68419e-05 Co2+ + 0.129292 CTP + 0.000686609 Cu2+ + 0.0886878 L-Cysteine + 0.0253397 DATP + 0.0261638 DCTP + 0.0261638 DGTP + 0.0253397 DTTP + 0.000215957 Flavin adenine dinucleotide oxidized + 0.00650293 Fe2+ + 0.00756142 Fe3+ + 0.254849 L-Glutamine + 0.254849 L-Glutamate + 0.59329 Glycine + 0.208303 GTP + 47.0666 H2O + 0.0917461 L-Histidine + 0.281354 L-Isoleucine + 0.189029 Potassium + 0.436303 L-Leucine + 0.332324 L-Lysine + 0.148832 L-Methionine + 0.00840103 Magnesium + 0.000215957 5,10-Methylenetetrahydrofolate + 0.000669178 Mn2+ + 9.68419e-05 Menaquinol 8 + 0.00177318 Nicotinamide adenine dinucleotide + 0.000432883 Nicotinamide adenine dinucleotide phosphate + 0.179414 L-Phenylalanine + 0.214074 L-Proline + 0.000215957 Pyridoxal 5'-phosphate + 0.000215957 Riboflavin + 0.208977 L-Serine + 0.004201 Sulfate + 0.000215957 5,6,7,8-Tetrahydrofolate + 0.000215957 Thiamine diphosphate + 0.245675 L-Threonine + 0.0550478 L-Tryptophan + 0.133541 L-Tyrosine + 0.0968419 Undecaprenyl-diphospho-N-acetylmuramoyl-(N-acetylglucosamine)-L-ala-D-glu-meso-2,6-diaminopimeloyl-D-ala-D-ala + 0.139553 UTP + 0.409798 L-Valine + 0.000330231 Zinc => 52.2462 ADP + 52.2462 H+ + 52.242 Phosphate + 0.749462 Diphosphate